Riboflavin metabolism in Pannonibacter phragmitetus
Subsystem of KBase model GCF_001484065.1, a genome-scale metabolic model of Pannonibacter phragmitetus. It holds 9 reactions and 6 genes.
The model file names no subsystems; reactions are grouped by the subsystem or pathway that their identifiers have in BiGG, VMH, KEGG or MetaCyc, so a group may be only a fragment of its pathway.

reaction | equation | compartment | EC | gene rule | PMID
D-ribulose 5-phosphate formate-lyase (L-3,4-dihydroxybutan-2-one 4-phosphate-forming) | D-Ribulose5-phosphate -> Formate + H+ + 3-4-dihydroxy-2-butanone4-phosphate | cytosol | 4.1.99.12 | APZ00_RS01685 | -
5-amino-6-(D-ribitylamino)uracil butanedionetransferase | 4--1-D-Ribitylamino-5-aminouracil + 3-4-dihydroxy-2-butanone4-phosphate <-> 2 H2O + Phosphate + H+ + 6-7-Dimethyl-8--1-D-ribityllumazine | cytosol | 2.5.1.78 | APZ00_RS22015 | -
6,7-Dimethyl-8-(1-D-ribityl)lumazine:6,7-dimethyl-8-(1-D-ribityl)lumazine 2,3-butanediyltransferase | H+ + 2 6-7-Dimethyl-8--1-D-ribityllumazine -> Riboflavin + 4--1-D-Ribitylamino-5-aminouracil | cytosol | 2.5.1.9 | APZ00_RS22020 | -
ATP:riboflavin 5'-phosphotransferase | ATP + Riboflavin <-> ADP + FMN + H+ | cytosol | 2.7.1.26 | APZ00_RS01260 | -
ATP:FMN adenylyltransferase | ATP + FMN -> PPi + FAD | cytosol | 2.7.7.2 | APZ00_RS01260 | -
GTP 7,8-8,9-dihydrolase (diphosphate-forming) | 3 H2O + GTP -> PPi + Formate + 3 H+ + 2,5-Diamino-6-(5'-phosphoribosylamino)-4-pyrimidineone | cytosol | 3.5.4.25 | APZ00_RS01685 | -
2,5-Diamino-6-hydroxy-4-(5-phosphoribosylamino)-pyrimidine 2-aminohydrolase | H2O + H+ + 2,5-Diamino-6-(5'-phosphoribosylamino)-4-pyrimidineone -> NH3 + 5-Amino-6--5-phosphoribosylaminouracil | cytosol | 3.5.4.26 | APZ00_RS22025 and APZ00_RS04250 | -
5-amino-6-(5-phosphoribitylamino)uracil:NADP+ 1'-oxidoreductase | NADP + 5-Amino-6--5-phosphoribitylaminouracil <-> NADPH + H+ + 5-Amino-6--5-phosphoribosylaminouracil | cytosol | 1.1.1.193 | APZ00_RS22025 and APZ00_RS04250 | -
pyrimidine phosphatase | H2O + 5-Amino-6--5-phosphoribitylaminouracil -> Phosphate + 4--1-D-Ribitylamino-5-aminouracil | cytosol | 3.1.3.-, 3.1.3.104 | - | -

Genes: APZ00_RS01685, APZ00_RS01260, APZ00_RS22015, APZ00_RS22020, APZ00_RS22025, APZ00_RS04250